# Nitrotoluene degradation - Methanococcus maripaludis S2
KEGG pathway mmp00633
Organism: Methanococcus maripaludis S2 (Prokaryotes > Archaea > Methanobacteriota > Methanococcus)
The steps and any description are KEGG's general ones. This genome's genes are matched to them by orthology.
Class: Metabolism > Xenobiotics biodegradation and metabolism

Reactions:
* 2,4-Diamino-6-nitrotoluene <=> 2,4-Diamino-6-hydroxylaminotoluene (R08034, EC 1.2.7.1). Catalysed by pyruvate ferredoxin oxidoreductase alpha subunit: porA (MMP1505); pyruvate ferredoxin oxidoreductase beta subunit: porB (MMP1504); pyruvate ferredoxin oxidoreductase delta subunit: porD (MMP1506); pyruvate ferredoxin oxidoreductase gamma subunit: porC (MMP1507); anaerobic carbon-monoxide dehydrogenase iron sulfur subunit: porF (MMP1502), porE (MMP1503).
